KBase model GCF_000021325.1: Vitamin B6 metabolism
Organism: Gluconacetobacter diazotrophicus PA1 5
8 reactions and 8 genes.
The model file names no subsystems; reactions are grouped by the subsystem or pathway that their identifiers have in BiGG, VMH, KEGG or MetaCyc, so a group may be only a fragment of its pathway.

- 1-deoxy-D-xylulose5-phosphate + 3-Amino-2-oxopropyl phosphate -> 2 H2O + Phosphate + H+ + Pyridoxine phosphate in the cytosol. pyridoxine 5'-phosphate synthase (EC 2.6.99.2), encoded by GDIA_RS10285. KEGG R05838.
- O2 + Pyridoxine phosphate -> Pyridoxal phosphate + H2O2 in the cytosol. Pyridoxine 5-phosphate:oxygen oxidoreductase (deaminating) (EC 1.4.3.5), encoded by pdxH [GDIA_RS15685]. KEGG R00278.
- H2O + NAD + D-Erythrose4-phosphate -> NADH + 2 H+ + 4-Phosphoerythronate in the cytosol. D-erythrose 4-phosphate:NAD+ oxidoreductase (EC 1.2.1.72), encoded by gap [GDIA_RS02620]. KEGG R01825.
- H2O + O2 + Pyridoxamine phosphate -> NH3 + Pyridoxal phosphate + H2O2 in the cytosol. Pyridoxamine-5'-phosphate:oxygen oxidoreductase (deaminating) (EC 1.4.3.5), encoded by pdxH [GDIA_RS15685]. KEGG R00277.
- NAD + 4-(Phosphonooxy)-threonine <-> NADH + H+ + 2-Amino-3-oxo-4-phosphonooxybutyrate in the cytosol. NAD-dependent threonine 4-phosphate dehydrogenase (EC 1.1.1.262), encoded by GDIA_RS08735 and pdxA [GDIA_RS10280] and GDIA_RS11535 and pdxA [GDIA_RS11530]. KEGG R05681.
- H2O + 4-(Phosphonooxy)-threonine -> Phosphate + 4-Hydroxy-L-threonine in the cytosol. O-Phospho-4-hydroxy-L-threonine phospho-lyase (adding water) (EC 4.2.3.1), encoded by thrC [GDIA_RS01575]. KEGG R05086.
- 2-Oxoglutarate + 4-(Phosphonooxy)-threonine <-> L-Glutamate + 2-Oxo-3-hydroxy-4-phosphobutanoate in the cytosol. O-Phospho-4-hydroxy-L-threonine:2-oxoglutarate aminotransferase (EC 2.6.1.52), encoded by GDIA_RS02405. KEGG R05085.
- L-Glutamine + Glyceraldehyde3-phosphate + D-Ribulose5-phosphate -> 3 H2O + Phosphate + Pyridoxal phosphate + L-Glutamate + H+ in the cytosol. Pyridoxal 5-phosphate synthase, no gene assigned.

Genes: GDIA_RS10285, gap, pdxH, GDIA_RS08735, pdxA, GDIA_RS11535, thrC, GDIA_RS02405